A KEGG organism pathway
Organism: Hominenteromicrobium mulieris (Prokaryotes > Bacteria > Clostridia > Hominenteromicrobium)
Derived from the reference map by orthology, which does not show that the pathway is active here.
Only part of this genome's gene assignments is listed here.

## Reaction sequence 1 (genes listed for only part of it)
1. D-Fructose 6-phosphate => D-Glucosamine 6-phosphate. L-Glutamine + D-Fructose 6-phosphate <=> L-Glutamate + D-Glucosamine 6-phosphate (R00768, EC 2.6.1.16). Catalysed by glutamine---fructose-6-phosphate transaminase (isomerizing): glmS (ACI0CA_11220).
2. D-Glucosamine 6-phosphate => alpha-D-Glucosamine 1-phosphate. alpha-D-Glucosamine 1-phosphate <=> D-Glucosamine 6-phosphate (R02060, EC 5.4.2.10). Catalysed by phosphoglucosamine mutase: glmM (ACI0CA_02025).
3. alpha-D-Glucosamine 1-phosphate => N-Acetyl-alpha-D-glucosamine 1-phosphate. Reaction R05332.
4. N-Acetyl-alpha-D-glucosamine 1-phosphate => UDP-N-acetyl-alpha-D-glucosamine. Reaction R00416.
5. UDP-N-acetyl-alpha-D-glucosamine => UDP-N-acetyl-3-(1-carboxyvinyl)-D-glucosamine. Reaction R00660.
6. UDP-N-acetyl-3-(1-carboxyvinyl)-D-glucosamine => UDP-N-acetylmuramate. UDP-N-acetylmuramate + NAD+ <=> UDP-N-acetyl-3-(1-carboxyvinyl)-D-glucosamine + NADH + H+ (R03191, EC 1.3.1.98). Catalysed by UDP-N-acetylmuramate dehydrogenase: murB (ACI0CA_06020). Alternatively: UDP-N-acetylmuramate + NADP+ <=> UDP-N-acetyl-3-(1-carboxyvinyl)-D-glucosamine + NADPH + H+ (R03192, EC 1.3.1.98). Catalysed by UDP-N-acetylmuramate dehydrogenase: murB.

## Reaction sequence 2 (genes listed for only part of it)
1. D-Glucose 1-phosphate => dTDP-glucose. dTTP + D-Glucose 1-phosphate <=> Diphosphate + dTDP-glucose (R02328, EC 2.7.7.24). Catalysed by glucose-1-phosphate thymidylyltransferase: rfbA (ACI0CA_06945).
2. dTDP-glucose => dTDP-4-oxo-6-deoxy-D-glucose. dTDP-glucose <=> dTDP-4-oxo-6-deoxy-D-glucose + H2O (R06513, EC 4.2.1.46). Catalysed by dTDP-glucose 4,6-dehydratase: rfbB (ACI0CA_06950).
3. dTDP-4-oxo-6-deoxy-D-glucose => dTDP-4-amino-4,6-dideoxy-D-galactose. dTDP-4-amino-4,6-dideoxy-D-galactose + 2-Oxoglutarate <=> dTDP-4-oxo-6-deoxy-D-glucose + L-Glutamate (R04438, EC 2.6.1.59). Catalysed by dTDP-4-amino-4,6-dideoxygalactose transaminase: rffA (ACI0CA_06900).
4. dTDP-4-amino-4,6-dideoxy-D-galactose => dTDP-4-acetamido-4,6-dideoxy-alpha-D-galactose. Reaction R10142.

## Further reactions
  UDP-2-acetamido-2,6-dideoxy-beta-L-talose <=> UDP-N-acetyl-beta-L-fucosamine (R10676, EC 5.1.3.28). Catalysed by UDP-N-acetyl-L-fucosamine synthase: wecB (ACI0CA_10375).
  D-Glucose 1-phosphate => UDP-glucose. UTP + D-Glucose 1-phosphate <=> Diphosphate + UDP-glucose (R00289, EC 2.7.7.9). Catalysed by UTP--glucose-1-phosphate uridylyltransferase: galU (ACI0CA_08640).
  alpha-D-Galactose 1-phosphate => UDP-alpha-D-galactose. UDP-glucose + alpha-D-Galactose 1-phosphate <=> D-Glucose 1-phosphate + UDP-alpha-D-galactose (R00955, EC 2.7.7.12). Catalysed by UDPglucose--hexose-1-phosphate uridylyltransferase: galT (ACI0CA_13990).
  UDP-glucose <=> UDP-alpha-D-galactose (R00291, EC 5.1.3.2). Catalysed by UDP-glucose 4-epimerase: galE (ACI0CA_06795), galE (ACI0CA_10350).
  D-Glucose 1-phosphate => ADP-glucose. ATP + D-Glucose 1-phosphate <=> Diphosphate + ADP-glucose (R00948, EC 2.7.7.27). Catalysed by glucose-1-phosphate adenylyltransferase: glgD (ACI0CA_03940).

Name of this pathway: Biosynthesis of nucleotide sugars - Hominenteromicrobium mulieris
KEGG pathway hmb01250
Class: Pathway map

## Modules complete in this genome
  UDP-Glc biosynthesis, Glc => UDP-Glc (M00549)
  UDP-Gal biosynthesis, Gal => UDP-Gal (M00554)
  UDP-Galf biosynthesis, UDP-Glc => UDP-Galf (M01004)
